KBase model GCF_000507245.1: Histidine metabolism
Organism: Salinispira pacifica
12 reactions and 12 genes.
The model file names no subsystems; reactions are grouped by the subsystem or pathway that their identifiers have in BiGG, VMH, KEGG or MetaCyc, so a group may be only a fragment of its pathway.

- 2-Oxoglutarate + L-histidinol-phosphate ⇌ L-Glutamate + imidazole acetol-phosphate in the cytosol. 5-Amino-2-oxopentanoate:2-oxoglutarate aminotransferase (EC 2.6.1.9), encoded by L21SP2_RS08040. KEGG R03243.
- ATP + PRPP → PPi + H+ + Phosphoribosyl-ATP in the cytosol. 1-(5-phospho-D-ribosyl)-ATP:diphosphate phospho-alpha-D-ribosyl-transferase (EC 2.4.2.17), encoded by L21SP2_RS04890. KEGG R01071.
- H2O + Phosphoribosyl-ATP → PPi + 2 H+ + Phosphoribosyl-AMP in the cytosol. Phosphoribosyl-ATP pyrophosphohydrolase (EC 3.6.1.31), encoded by L21SP2_RS16540. KEGG R04035.
- H2O + Phosphoribosyl-AMP ⇌ phosphoribosylformiminoaicar-phosphate in the cytosol. 1-(5-phospho-D-ribosyl)-AMP 1,6-hydrolase (EC 3.5.4.19), encoded by L21SP2_RS16540. KEGG R04037.
- H+ + phosphoribosylformiminoaicar-phosphate ⇌ phosphoribulosylformimino-AICAR-phosphate in the cytosol. N-(5'-Phospho-D-ribosylformimino)-5-amino-1- (5''-phospho-D-ribosyl)-4-imidazolecarboxamide ketol-isomerase (EC 5.3.1.16), encoded by L21SP2_RS00380. KEGG R04640.
- L-Glutamine + phosphoribulosylformimino-AICAR-phosphate → L-Glutamate + 2 H+ + D-erythro-imidazol-glycerol-phosphate + AICAR in the cytosol. Imidazole-glycerol-3-phosphate synthase (EC 2.4.2.-, 4.1.3.-, 4.3.2.10), encoded by L21SP2_RS03740 and L21SP2_RS03735. KEGG R04558.
- D-erythro-imidazol-glycerol-phosphate → H2O + imidazole acetol-phosphate in the cytosol. D-erythro-1-(Imidazol-4-yl)glycerol 3-phosphate hydro-lyase (EC 4.2.1.19), encoded by L21SP2_RS04885. KEGG R03457.
- H2O + L-histidinol-phosphate → Phosphate + L-Histidinol in the cytosol. L-Histidinol-phosphate phosphohydrolase (EC 3.1.3.15), encoded by L21SP2_RS08660. KEGG R03013.
- NAD + L-Histidinol ⇌ NADH + H+ + L-Histidinal in the cytosol. L-Histidinol:NAD+ oxidoreductase (EC 1.1.1.23), encoded by L21SP2_RS07600. KEGG R03012.
- H2O + NAD + L-Histidinal → NADH + 2 H+ + L-Histidine in the cytosol. L-Histidinal:NAD+ oxidoreductase (EC 1.1.1.23), encoded by L21SP2_RS07600. KEGG R01163.
- L-Histidine → NH3 + Urocanate in the cytosol. L-histidine ammonia-lyase (urocanate-forming) (EC 4.3.1.3), encoded by L21SP2_RS13105. KEGG R01168.
- H2O + NAD + Imidazole acetaldehyde → NADH + 2 H+ + 4-Imidazoleacetate in the cytosol. Imidazole acetaldehyde:NAD+ oxidoreductase (EC 1.2.1.3), encoded by L21SP2_RS13145 and L21SP2_RS14230. KEGG R04065.

Genes: L21SP2_RS08040, L21SP2_RS13105, L21SP2_RS04890, L21SP2_RS08660, L21SP2_RS07600, L21SP2_RS16540, L21SP2_RS00380, L21SP2_RS03740, L21SP2_RS03735, L21SP2_RS13145, L21SP2_RS14230, L21SP2_RS04885